AGORA2 Acinetobacter pittii ANC 4052: Ubiquinone and other terpenoid-quinone biosynthesis
Organism: Acinetobacter pittii ANC 4052
21 reactions and 13 genes.

1. oxidoreductase, EC 1.14.13.-
   2-Octaprenyl-3-methyl-6-methoxy-1,4-benzoquinone + Nicotinamide adenine dinucleotide phosphate - reduced + O2 → Water + Nicotinamide adenine dinucleotide phosphate + 2-Octaprenyl-3-methyl-5-hydroxy-6-methoxy-1,4-benzoquinone  (cytosol)
   Genes: 1217689.3.1868_16.peg
   MetaNetX MNXR60025

2. 3-demethylubiquinone-9 3-o-methyltransferase, EC 2.1.1.64
   S-Adenosyl-L-methionine + 2-Octaprenyl-3-methyl-5-hydroxy-6-methoxy-1,4-benzoquinone ⇌ S-Adenosyl-L-homocysteine + Ubiquinone-8  (cytosol)
   Genes: 1217689.3.930_11.peg or 1217689.3.930_11.peg
   MetaNetX MNXR85363

3. S-adenosylmethione:2-demthylmenaquinone methyltransferase (menaquinone 8)
   2-Demethylmenaquinone 8 + S-Adenosyl-L-methionine ⇌ S-Adenosyl-L-homocysteine + proton + Menaquinone 8  (cytosol)
   Genes: 1217689.3.1228.peg
   MetaNetX MNXR68360

4. S-adenosylmethione:2-demthylmenaquinole methyltransferase (menaquinone 8), EC 2.1.1.163
   2-Demethylmenaquinol 8 + S-Adenosyl-L-methionine → S-Adenosyl-L-homocysteine + proton + Menaquinol 8  (cytosol)
   Genes: 1217689.3.peg.1228
   MetaNetX MNXR710

5. Chorismate pyruvate lyase, EC 4.1.3.40
   chorismate → 4-hydroxybenzoate + Pyruvate  (cytosol)
   Genes: 1217689.3.3336_1.peg
   MetaNetX MNXR1161

6. Hydroxybenzoate octaprenyltransferase, EC 2.5.1.39
   4-hydroxybenzoate + all-trans-Octaprenyl diphosphate → 3-Octaprenyl-4-hydroxybenzoate + Diphosphate  (cytosol)
   Genes: 1217689.3.3335_4.peg
   MetaNetX MNXR55621

7. Octaprenyl-hydroxybenzoate decarboxylase, EC 4.1.1.-
   3-Octaprenyl-4-hydroxybenzoate + proton → 2-Octaprenylphenol + Carbon dioxide  (cytosol)
   Genes: 1217689.3.1231_7.peg
   MetaNetX MNXR3978

8. R04987, EC 1.14.13.-
   2-Octaprenylphenol + proton + Nicotinamide adenine dinucleotide phosphate - reduced + O2 → 2-Octaprenyl-6-hydroxyphenol + Water + Nicotinamide adenine dinucleotide phosphate  (cytosol)
   Genes: 1217689.3.1868_16.peg
   MetaNetX MNXR15867

9. 2-octaprenyl-6-hydroxyphenol methylase, EC 2.1.1.222, 2.1.1.64
   2-Octaprenyl-6-hydroxyphenol + S-Adenosyl-L-methionine → 2-Octaprenyl-6-methoxyphenol + S-Adenosyl-L-homocysteine + proton  (cytosol)
   Genes: 1217689.3.930_11.peg or 1217689.3.930_11.peg
   MetaNetX MNXR3953

10. 2-octaprenyl-6-methoxyphenol hydroxylase, EC 1.14.13.-
   2-Octaprenyl-6-methoxyphenol + O2 → 2-Octaprenyl-6-methoxy-1,4-benzoquinone + Water  (cytosol)
   Genes: 1217689.3.1867.peg
   MetaNetX MNXR80794

11. 2-octaprenyl-6-methoxyphenol hydroxylase
   2-Octaprenyl-6-methoxyphenol + 0.5 O2 → 2-Octaprenyl-6-methoxy-1,4-benzoquinol  (cytosol)
   Genes: 1217689.3.peg.1867
   MetaNetX MNXR69589

12. 2-Octaprenyl-6-methoxy-benzoquinol methylase, EC 2.1.1.201
   2-Octaprenyl-6-methoxy-1,4-benzoquinol + S-Adenosyl-L-methionine → 2-Octaprenyl-3-methyl-6-methoxy- 1,4-benzoquinol + S-Adenosyl-L-homocysteine + proton  (cytosol)
   Genes: 1217689.3.peg.1228
   MetaNetX MNXR69584

13. 2-Octaprenyl-3-methyl-6-methoxy-1,4-benzoquinol hydroxylase
   2-Octaprenyl-3-methyl-6-methoxy- 1,4-benzoquinol + 0.5 O2 → 2-Octaprenyl-3-methyl-5-hydroxy-6-methoxy-1,4-benzoquinol  (cytosol)
   Genes: 1217689.3.peg.1868 or 1217689.3.peg.3136

14. 3-Dimethylubiquinonol 3-methyltransferase, EC 2.1.1.64
   2-Octaprenyl-3-methyl-5-hydroxy-6-methoxy-1,4-benzoquinol + S-Adenosyl-L-methionine → S-Adenosyl-L-homocysteine + proton + Ubiquinol-8  (cytosol)
   Genes: 1217689.3.peg.930
   MetaNetX MNXR1632

15. 2-Octaprenylphenol hydroxylase
   2-Octaprenylphenol + 0.5 O2 → 2-Octaprenyl-6-hydroxyphenol  (cytosol)
   Genes: 1217689.3.peg.1226
   MetaNetX MNXR3980

16. 2 succinyl 6 hydroxy 2 4 cyclohexadiene 1 carboxylate synthase, EC 4.2.99.20, 2.2.1.9
   2-Oxoglutarate + proton + Isochorismate ⇌ 2-Succinyl-6-hydroxy-2,4-cyclohexadiene-1-carboxylate + Carbon dioxide + Pyruvate  (cytosol)
   MetaNetX MNXR27537

17. O-succinylbenzoate-CoA synthase, EC 4.2.1.-
   2-Succinyl-6-hydroxy-2,4-cyclohexadiene-1-carboxylate → Water + o-Succinylbenzoate  (cytosol)
   MetaNetX MNXR4945

18. o-succinylbenzoate-CoA ligase, EC 6.2.1.26
   ATP + Coenzyme A + o-Succinylbenzoate → AMP + Diphosphate + O-Succinylbenzoyl-CoA  (cytosol)
   MetaNetX MNXR4944

19. naphthoate synthase, EC 4.1.3.36
   O-Succinylbenzoyl-CoA → Coenzyme A + 1,4-Dihydroxy-2-naphthoate  (cytosol)
   MetaNetX MNXR3857

20. 1,4-dihydroxy-2-naphthoate octaprenyltransferase
   1,4-Dihydroxy-2-naphthoate + all-trans-Octaprenyl diphosphate → 2-Demethylmenaquinone 8 + Carbon dioxide + proton + Diphosphate  (cytosol)

21. Isochorismate Synthase
   chorismate → Isochorismate  (cytosol)